66370.0 (lanl/friendlyNets): Propanoate metabolism
Organism: Streptomyces flaveus
5 reactions and 22 genes.
The model file names no subsystems; reactions are grouped by the subsystem or pathway that their identifiers have in BiGG, VMH, KEGG or MetaCyc, so a group may be only a fragment of its pathway.

1. propanoyl-CoA:formate C-propanoyltransferase, EC 2.3.1.-, 2.3.1.54
   CoA + 2-Oxobutyrate ⇌ Formate + Propionyl-CoA  (cytosol)
   Genes: GGL11542.1

2. propanoyl-CoA:phosphate propanoyltransferase, EC 2.3.1.-, 2.3.1.222, 2.3.1.8
   Phosphate + Propionyl-CoA ⇌ Propionyl phosphate + CoA  (cytosol)
   Genes: GGK51140.1

3. Propionyladenylate:CoA propionyltransferase, EC 6.2.1.1, 6.2.1.17
   Propionyladenylate + CoA → AMP + H+ + Propionyl-CoA  (cytosol)
   Genes: GGK90550.1 or GGL14836.1 or GGK76631.1

4. Propane-1,3-diol:NAD+ 1-oxidoreductase, EC 1.1.1.1, 1.1.1.202
   Propanal + NADH + H+ ⇌ Optal + NAD  (cytosol)
   Genes: GGK69765.1 or GGK66439.1 or GGK79972.1 or GGK81656.1 or GGK83872.1 or GGK72492.1 or GGK95761.1 or GGK54780.1 or GGK59048.1 or GGL01328.1 or GGK94066.1 or GGK80041.1 or GGK71190.1 or GGK85038.1 or GGK95712.1 or GGK60731.1 or GGK80321.1

5. 2-oxobutanoate:ferredoxin 2-oxidoreductase (CoA-propanoylating), EC 1.2.7.1, 1.2.7.2
   CoA + 2-Oxobutyrate + 2 Oxidizedferredoxin → CO2 + H+ + Propionyl-CoA + 2 Reducedferredoxin  (cytosol)

Genes: GGL11542.1, GGK51140.1, GGK90550.1, GGL14836.1, GGK76631.1, GGK69765.1, GGK66439.1, GGK79972.1, GGK81656.1, GGK83872.1, GGK72492.1, GGK95761.1, GGK54780.1, GGK59048.1, GGL01328.1, GGK94066.1, GGK80041.1, GGK71190.1, GGK85038.1, GGK95712.1, GGK60731.1, GGK80321.1